AGORA 1.03 Clostridiales sp. 1_7_47FAA: Glycine, serine, alanine, and threonine metabolism
Organism: Clostridiales sp. 1_7_47FAA
23 reactions and 43 genes.

1. aspartate kinase, irreversible (ASPKi)
   L-aspartate(1-) + ATP → 4-Phospho-L-aspartate + ADP  (cytosol)
   Genes: 457421.5.peg.1187 or 457421.5.peg.3992 or 457421.5.peg.4971

2. aspartate-semialdehyde dehydrogenase (ASAD), EC 1.2.1.11
   L-Aspartate 4-semialdehyde + Nicotinamide adenine dinucleotide phosphate + hydrogenphosphate ⇌ 4-Phospho-L-aspartate + proton + Nicotinamide adenine dinucleotide phosphate - reduced  (cytosol)
   Genes: 457421.5.peg.610

3. Choline sulfate sulfohydrolase (CHOLSH), EC 3.1.6.6
   Choline sulfate + Water → Choline + proton + sulfate  (cytosol)
   Genes: 457421.5.peg.2837 or 457421.5.peg.3086 or 457421.5.peg.3379 or 457421.5.peg.389 or 457421.5.peg.5825

4. glycerate dehydrogenase (GLYD)
   proton + 3-hydroxypyruvate + Nicotinamide adenine dinucleotide - reduced ⇌ D-glycerate + Nicotinamide adenine dinucleotide  (cytosol)
   Genes: 457421.5.peg.427

5. Glycerate dehydrogenase (NADP) (GLYDy)
   proton + 3-hydroxypyruvate + Nicotinamide adenine dinucleotide phosphate - reduced ⇌ D-glycerate + Nicotinamide adenine dinucleotide phosphate  (cytosol)
   Genes: 457421.5.peg.427

6. homoserine dehydrogenase (NADH) (HSDx)
   L-homoserine + Nicotinamide adenine dinucleotide ⇌ L-Aspartate 4-semialdehyde + proton + Nicotinamide adenine dinucleotide - reduced  (cytosol)
   Genes: 457421.5.peg.3396 or 457421.5.peg.5692

7. homoserine dehydrogenase (NADPH) (HSDy), EC 1.1.1.3
   L-homoserine + Nicotinamide adenine dinucleotide phosphate ⇌ L-Aspartate 4-semialdehyde + proton + Nicotinamide adenine dinucleotide phosphate - reduced  (cytosol)
   Genes: 457421.5.peg.3396 or 457421.5.peg.5692

8. homoserine kinase (HSK), EC 2.7.1.39
   ATP + L-homoserine → ADP + proton + O-phosphonato-L-homoserine(2-)  (cytosol)
   Genes: 457421.5.peg.1258

9. Threonine Synthase (THRS), EC 4.2.3.1
   Water + O-phosphonato-L-homoserine(2-) → hydrogenphosphate + L-threonine  (cytosol)
   Genes: 457421.5.peg.1412 or 457421.5.peg.243

10. Threonine aldolase (THRAi)
   L-threonine → acetaldehyde + Glycine  (cytosol)
   Genes: 457421.5.peg.1500 or 457421.5.peg.2119

11. glycine-cleavage complex (GCCa), EC 1.4.4.2
   Glycine + proton + Lipoylprotein → S-Aminomethyldihydrolipoylprotein + carbon dioxide  (cytosol)
   Genes: 457421.5.peg.4073 and 457421.5.peg.4074

12. glycine cleavage complex (GCCb), EC 2.1.2.10
   S-Aminomethyldihydrolipoylprotein + 5,6,7,8-Tetrahydrofolate → Dihydrolipolprotein + 5,10-Methylenetetrahydrofolate + Ammonium  (cytosol)
   Genes: 457421.5.peg.4071 and 457421.5.peg.4072

13. glycine-cleavage complex (GCCc), EC 1.8.1.4
   Dihydrolipolprotein + Nicotinamide adenine dinucleotide → proton + Lipoylprotein + Nicotinamide adenine dinucleotide - reduced  (cytosol)
   Genes: 457421.5.peg.2782 or 457421.5.peg.4072 or (457421.5.peg.4072 and 457421.5.peg.4073 and 457421.5.peg.4074 and 457421.5.peg.4076) or 457421.5.peg.5734

14. Glycine Hydroxymethyltransferase, Reversible (GHMT2r), EC 2.1.2.1
   L-serine + 5,6,7,8-Tetrahydrofolate ⇌ Glycine + Water + 5,10-Methylenetetrahydrofolate  (cytosol)
   Genes: 457421.5.peg.996

15. glycine C-acetyltransferase (GLYAT), EC 2.3.1.29, 2.3.1.37
   Acetyl-CoA + Glycine ⇌ L-2-amino-3-oxobutanoic acid + Coenzyme A  (cytosol)
   Genes: 457421.5.peg.2288

16. L-2-amino-3-oxobutanoate decarboxylation (spontaneous) (AOBUTDs), EC 1.1.1.381
   L-2-amino-3-oxobutanoic acid + proton → ammonioacetone + carbon dioxide  (cytosol)

17. aminopropanol dehydrogenase (APPLDH)
   ammonioacetone + proton + Nicotinamide adenine dinucleotide - reduced → 1-Aminopropan-2-ol + Nicotinamide adenine dinucleotide  (cytosol)

18. L-threonine dehydrogenase (THRD), EC 1.1.1.103
   Nicotinamide adenine dinucleotide + L-threonine → L-2-amino-3-oxobutanoic acid + proton + Nicotinamide adenine dinucleotide - reduced  (cytosol)
   Genes: 457421.5.peg.2287

19. L-Threonine Deaminase (THRD_L), EC 4.3.1.19
   L-threonine → 2-Oxobutanoate + Ammonium  (cytosol)
   Genes: 457421.5.peg.5373

20. 3-Phospho-D-glycerateNAD+ 2-oxidoreductase (PGCDr)
   3-Phospho-D-glycerate + Nicotinamide adenine dinucleotide ⇌ 3-phosphonatooxypyruvate(3-) + proton + Nicotinamide adenine dinucleotide - reduced  (cytosol)
   Genes: 457421.5.peg.1062 or 457421.5.peg.1089 or 457421.5.peg.1220 or 457421.5.peg.2042 or 457421.5.peg.27 or 457421.5.peg.2891 or 457421.5.peg.2897 or 457421.5.peg.3410 or 457421.5.peg.3424 or 457421.5.peg.3818 or 457421.5.peg.5605 or 457421.5.peg.78 or 457421.5.peg.985

21. Phosphoserine Transaminase (PSERT), EC 2.6.1.52
   3-phosphonatooxypyruvate(3-) + L-glutamate(1-) → 2-Oxoglutarate + O-Phospho-L-serine  (cytosol)
   Genes: 457421.5.peg.1063

22. Phosphoserine Phosphatase (L-Serine) (PSP_L), EC 3.1.3.3
   Water + O-Phospho-L-serine → hydrogenphosphate + L-serine  (cytosol)

23. d_Serine deaminase (SERD_D), EC 4.3.1.18
   D-serine → Ammonium + pyruvate  (cytosol)
   Genes: 457421.5.peg.4479